Oxidative phosphorylation in Saccharomyces cerevisiae S288C
Subsystem of The Consensus Genome-Scale Metabolic Model of Yeast (hongzhonglu/digital_cell_course), a genome-scale metabolic model of Saccharomyces cerevisiae S288C. It holds 12 reactions and 55 genes.

1. ATP synthase, EC 3.6.3.14
   ADP [mitochondrion] + 3 H+ [cytoplasm] + phosphate [mitochondrion] -> ATP [mitochondrion] + 2 H+ [mitochondrion] + H2O [mitochondrion]
   Genes: ATP8 [Q0080] and ATP6 [Q0085] and OLI1 [Q0130] and ATP1 [YBL099W] and ATP3 [YBR039W] and ATP16 [YDL004W] and ATP5 [YDR298C] and ATP17 [YDR377W] and ATP2 [YJR121W] and ATP7 [YKL016C] and ATP14 [YLR295C] and ATP18 [YML081C-A] and ATP4 [YPL078C] and ATP15 [YPL271W] and TIM11 [YDR322C-A] and ATP20 [YPR020W] and ATP19 [YOL077W-A]
   Evidence: PMID 6223276, 10576729
   MetaNetX MNXR96136

2. inorganic diphosphatase, EC 3.6.1.1
   diphosphate + H2O -> H+ + 2 phosphate  (cytoplasm)
   Genes: IPP1 [YBR011C]
   Evidence: PMID 8224193
   KEGG R00004; MetaNetX MNXR100808

3. inorganic diphosphatase, EC 3.6.1.1
   diphosphate + H2O -> H+ + 2 phosphate  (mitochondrion)
   Genes: PPA2 [YMR267W]
   Evidence: PMID 1648084
   KEGG R00004; MetaNetX MNXR100808

4. NADH dehydrogenase, cytosolic/mitochondrial, EC 1.6.5.9
   H+ [cytoplasm] + NADH [cytoplasm] + ubiquinone-6 [mitochondrion] -> NAD [cytoplasm] + ubiquinol-6 [mitochondrion]
   Genes: NDE2 [YDL085W] or NDE1 [YMR145C]
   Evidence: PMID 9733747
   MetaNetX MNXR101868

5. NADH:ubiquinone oxidoreductase, EC 1.6.5.9
   H+ + NADH + ubiquinone-6 -> NAD + ubiquinol-6  (mitochondrion)
   Genes: NDI1 [YML120C]
   MetaNetX MNXR101869

6. polyphosphate polymerase, c, EC 2.7.4.1
   2 ATP [cytoplasm] + H2O [cytoplasm] -> 2 ADP [cytoplasm] + H+ [cytoplasm] + polyphosphate [vacuole]
   Genes: VTC4 [YJL012C]
   KEGG R02184
   Note: Volatile esters and polyphosphate curation (PR #337)

7. polyphosphate phosphohydrolase, v, EC 3.6.1.10, 3.6.1.11
   H2O + polyphosphate <-> H+ + 2 phosphate  (vacuole)
   Genes: PPX1 [YHR201C] or PPN1 [YDR452W]
   KEGG R03042; MetaNetX MNXR107906
   Note: Volatile esters and polyphosphate curation (PR #337)

8. polyphosphate phosphohydrolase, m, EC 3.6.1.10, 3.6.1.11
   H2O + polyphosphate <-> H+ + 2 phosphate  (mitochondrion)
   Genes: PPX1 [YHR201C] or PPN1 [YDR452W]
   KEGG R03042
   Note: Volatile esters and polyphosphate curation (PR #337)

9. polyphosphate phosphohydrolase, n, EC 3.6.1.10, 3.6.1.11
   H2O + polyphosphate <-> H+ + 2 phosphate  (nucleus)
   Genes: PPX1 [YHR201C] or PPN1 [YDR452W]
   KEGG R03042
   Note: Volatile esters and polyphosphate curation (PR #337)

10. ferrocytochrome-c:oxygen oxidoreductase, EC 1.9.3.1
   ferrocytochrome c [mitochondrion] + 1.266 H+ [mitochondrion] + 0.25 oxygen [mitochondrion] -> ferricytochrome c [mitochondrion] + 0.633 H+ [cytoplasm] + 0.5 H2O [mitochondrion]
   Genes: (COX1 [Q0045] and COX2 [Q0250] and COX3 [Q0275] and COX9 [YDL067C] and CYC7 [YEL039C] and COX4 [YGL187C] and COX13 [YGL191W] and COX6 [YHR051W] and COX5B [YIL111W] and COX12 [YLR038C] and COX8 [YLR395C] and COX7 [YMR256C]) or (COX1 [Q0045] and COX2 [Q0250] and COX3 [Q0275] and COX9 [YDL067C] and CYC7 [YEL039C] and COX4 [YGL187C] and COX13 [YGL191W] and COX6 [YHR051W] and COX12 [YLR038C] and COX8 [YLR395C] and COX7 [YMR256C] and COX5A [YNL052W]) or (COX1 [Q0045] and COX2 [Q0250] and COX3 [Q0275] and COX9 [YDL067C] and COX4 [YGL187C] and COX13 [YGL191W] and COX6 [YHR051W] and COX5B [YIL111W] and CYC1 [YJR048W] and COX12 [YLR038C] and COX8 [YLR395C] and COX7 [YMR256C]) or (COX1 [Q0045] and COX2 [Q0250] and COX3 [Q0275] and COX9 [YDL067C] and COX4 [YGL187C] and COX13 [YGL191W] and COX6 [YHR051W] and CYC1 [YJR048W] and COX12 [YLR038C] and COX8 [YLR395C] and COX7 [YMR256C] and COX5A [YNL052W]) or (COX1 [Q0045] and COX2 [Q0250] and COX3 [Q0275] and COX9 [YDL067C] and COX23 [YHR116W] and COX20 [YDR231C] and COX18 [YGR062C] and COX16 [YJL003W] and COX11 [YPL132W] and COX19 [YLL018C-A])
   Evidence: PMID 21964735
   KEGG R00081; MetaNetX MNXR138955
   Note: MetaNetX ID curated (PR #220)

11. ubiquinol:ferricytochrome c reductase, EC 1.10.2.2
   2 ferricytochrome c [mitochondrion] + 1.266 H+ [mitochondrion] + ubiquinol-6 [mitochondrion] -> 2 ferrocytochrome c [mitochondrion] + 2.532 H+ [cytoplasm] + ubiquinone-6 [mitochondrion]
   Genes: (COB [Q0105] and COR1 [YBL045C] and QCR7 [YDR529C] and RIP1 [YEL024W] and CYC7 [YEL039C] and QCR6 [YFR033C] and QCR9 [YGR183C] and QCR10 [YHR001W-A] and QCR8 [YJL166W] and CYT1 [YOR065W] and QCR2 [YPR191W]) or (COB [Q0105] and COR1 [YBL045C] and QCR7 [YDR529C] and RIP1 [YEL024W] and QCR6 [YFR033C] and QCR9 [YGR183C] and QCR10 [YHR001W-A] and QCR8 [YJL166W] and CYC1 [YJR048W] and CYT1 [YOR065W] and QCR2 [YPR191W])

12. thiosulfate:ferricytochrome-c oxidoreductase, EC 1.8.2.2
   2 ferricytochrome c [mitochondrion] + 2 thiosulfate [cytoplasm] <-> 2 ferrocytochrome c [mitochondrion] + tetrathionate [cytoplasm]
   KEGG R00029; MetaNetX MNXR138952
   Note: added after the Biolog update (PR #149); R00029;tetrathionate_S Source | MetaNetX ID curated (PR #220) | KEGG ID curated (PR #220) | model.S(2597,3743) curated (PR #222) | model.S(2598,3743) curated (PR #222)